Biosynthesis of various plant secondary metabolites - Aeromonas sp. CA23
KEGG pathway aero00999
Organism: Aeromonas sp. CA23 (Prokaryotes > Bacteria > other Gammaproteobacteria > Aeromonas)
Genes are placed on KEGG's reference pathway by orthology. The organism may not use every step.
Only part of this genome's gene assignments is listed here.
Class: Metabolism > Biosynthesis of other secondary metabolites

## Reactions
cis-beta-D-Glucosyl-2-hydroxycinnamate => cis-2-Hydroxycinnamate. cis-beta-D-Glucosyl-2-hydroxycinnamate + H2O <=> cis-2-Hydroxycinnamate + D-Glucose (R04998, EC 3.2.1.21). Catalysed by beta-glucosidase: CK910_13770.
